# Metabolic pathways - Cricetulus griseus (Chinese hamster) (part 4 of 15)
KEGG pathway cge01100
Organism: Cricetulus griseus (Chinese hamster) (Eukaryotes > Animals > Mammals > Rodents)
Projected from a reference pathway through KEGG orthologs, so not all of it need apply to this organism.

Ubiquinone biosynthesis, eukaryotes, 4-hydroxybenzoate + polyprenyl-PP => ubiquinone (module M00128, complete in this genome)
5. 2-Polyprenyl-6-methoxyphenol <=> 2-Methoxy-6-all-trans-polyprenyl-1,4-benzoquinol. 2-Polyprenyl-6-methoxyphenol + 2 Reduced [2Fe-2S] ferredoxin + Oxygen + 2 H+ <=> 2-Methoxy-6-all-trans-polyprenyl-1,4-benzoquinol + 2 Oxidized [2Fe-2S] ferredoxin + H2O (R13426, EC 1.14.15.46). Catalysed by 4-hydroxy-3-polyprenylbenzoate 5-hydroxylase / 2-methoxy-6-polyprenylphenol 4-hydroxylase: Coq6.
6. 2-Methoxy-6-all-trans-polyprenyl-1,4-benzoquinol <=> 5-Methoxy-2-methyl-3-(all-trans-polyprenyl)benzene-1,4-diol. S-Adenosyl-L-methionine + 2-Methoxy-6-all-trans-polyprenyl-1,4-benzoquinol <=> S-Adenosyl-L-homocysteine + 5-Methoxy-2-methyl-3-(all-trans-polyprenyl)benzene-1,4-diol (R09737, EC 2.1.1.201). Catalysed by 2-methoxy-6-polyprenyl-1,4-benzoquinol methylase: Coq5 (100750776).
7. 5-Methoxy-2-methyl-3-(all-trans-polyprenyl)benzene-1,4-diol => 2-Polyprenyl-3-methyl-6-methoxy-1,4-benzoquinone. Reaction R13456. No gene is listed for this step.
8. 2-Polyprenyl-3-methyl-6-methoxy-1,4-benzoquinone <=> 2-Polyprenyl-3-methyl-5-hydroxy-6-methoxy-1,4-benzoquinone. 2-Polyprenyl-3-methyl-6-methoxy-1,4-benzoquinone + NADH + Oxygen <=> 2-Polyprenyl-3-methyl-5-hydroxy-6-methoxy-1,4-benzoquinone + NAD+ + H2O (R13408, EC 1.14.13.253). Catalysed by 3-demethoxyubiquinone 3-hydroxylase (NADH): Coq7 (100762279).
9. 2-Polyprenyl-3-methyl-5-hydroxy-6-methoxy-1,4-benzoquinone <=> Ubiquinone. 2-Polyprenyl-3-methyl-5-hydroxy-6-methoxy-1,4-benzoquinone + S-Adenosyl-L-methionine <=> Ubiquinone + S-Adenosyl-L-homocysteine (R08781, EC 2.1.1.64). Catalysed by polyprenyldihydroxybenzoate methyltransferase / 3-demethylubiquinol 3-O-methyltransferase: Coq3.

Ascorbate biosynthesis, animals, glucose-1P => ascorbate (module M00129, complete in this genome)
1. D-Glucose 1-phosphate <=> UDP-glucose. UTP + D-Glucose 1-phosphate <=> Diphosphate + UDP-glucose (R00289, EC 2.7.7.9). Catalysed by UTP--glucose-1-phosphate uridylyltransferase: Ugp2 (100689325).
2. UDP-glucose <=> UDP-glucuronate. Reaction R00286 (100767827, 100770435), as in step 1 of module M00014.
3. UDP-glucuronate <=> beta-D-Glucuronoside. Reaction R01383 (100750340, 100750549, 100751325, 100751639, 100751798, 100755423, 100758624, 100762380, 100762673, 100762963, 100763430, 100763538, 100772229, 103158560, 113832765, 113832766, 113832767, 113833621, 118237867, 118237869, 118238327, 118238328), as in step 2 of module M00014.
4. beta-D-Glucuronoside <=> D-Glucuronate. Reaction R01478 (Gusb, Kl), as in step 3 of module M00014.
5. D-Glucuronate <=> L-Gulonate. Reaction R01481 (Akr1a1), as in step 4 of module M00014.
6. L-Gulonate <=> L-Gulono-1,4-lactone. L-Gulono-1,4-lactone + H2O <=> L-Gulonate (R02933, EC 3.1.1.17). Catalysed by gluconolactonase: Rgn (100752401).
7. L-Gulono-1,4-lactone => Ascorbate. L-Gulono-1,4-lactone + Oxygen <=> L-xylo-Hexulonolactone + Hydrogen peroxide (R03184, EC 1.1.3.8). Catalysed by L-gulonolactone oxidase: 100760306. Then: Ascorbate <=> L-xylo-Hexulonolactone (R00647). Non-enzymatic. Alternatively: L-Gulono-1,4-lactone + Oxygen <=> Ascorbate + Hydrogen peroxide (R10053, EC 1.1.3.8). Catalysed by L-gulonolactone oxidase: 100760306.

Tryptophan metabolism, tryptophan => kynurenine => 2-aminomuconate (module M00038, complete in this genome)
1. L-Tryptophan <=> L-Formylkynurenine. Reaction R00678 (Tdo2, Ido2, Ido1), as in step 1 of module M00912.
2. L-Formylkynurenine <=> L-Kynurenine. Reaction R01959 (Afmid), as in step 2 of module M00912.
3. L-Kynurenine <=> 3-Hydroxy-L-kynurenine. Reaction R01960 (Kmo), as in step 3 of module M00912.
4. 3-Hydroxy-L-kynurenine <=> 3-Hydroxyanthranilate. Reaction R02668 (100771448), as in step 4 of module M00912.
5. 3-Hydroxyanthranilate <=> 2-Amino-3-carboxymuconate semialdehyde. Reaction R02665 (Haao), as in step 5 of module M00912.
6. 2-Amino-3-carboxymuconate semialdehyde <=> 2-Aminomuconate semialdehyde. 2-Amino-3-carboxymuconate semialdehyde <=> 2-Aminomuconate semialdehyde + CO2 (R04323, EC 4.1.1.45). Catalysed by aminocarboxymuconate-semialdehyde decarboxylase: Acmsd (100771266).
7. 2-Aminomuconate semialdehyde <=> 2-Aminomuconate. 2-Aminomuconate semialdehyde + NAD+ + H2O <=> 2-Aminomuconate + H+ + NADH (R03889, EC 1.2.1.32). Catalysed by aminomuconate-semialdehyde dehydrogenase: Aldh8a1 (100751303).

C5 isoprenoid biosynthesis, mevalonate pathway (module M00095, complete in this genome)
1. Acetyl-CoA <=> Acetoacetyl-CoA. Reaction R00238 (100760000, Acat1, 103163371, Acaa2, Hadhb, 100753943, 100754813), as in step 28 of module M00087.
2. Acetoacetyl-CoA + Acetyl-CoA <=> (S)-3-Hydroxy-3-methylglutaryl-CoA. (S)-3-Hydroxy-3-methylglutaryl-CoA + CoA <=> Acetyl-CoA + H2O + Acetoacetyl-CoA (R01978, EC 2.3.3.10). Catalysed by hydroxymethylglutaryl-CoA synthase: Hmgcs1 (100762235), Hmgcs2 (100774684).
3. (S)-3-Hydroxy-3-methylglutaryl-CoA <=> (R)-Mevalonate. (R)-Mevalonate + CoA + 2 NADP+ <=> (S)-3-Hydroxy-3-methylglutaryl-CoA + 2 NADPH + 2 H+ (R02082, EC 1.1.1.34). Catalysed by hydroxymethylglutaryl-CoA reductase (NADPH): Hmgcr (100756363).
4. (R)-Mevalonate <=> (R)-5-Phosphomevalonate. ATP + (R)-Mevalonate <=> ADP + (R)-5-Phosphomevalonate (R02245, EC 2.7.1.36). Catalysed by mevalonate kinase: Mvk (100751653).
5. (R)-5-Phosphomevalonate <=> (R)-5-Diphosphomevalonate. ATP + (R)-5-Phosphomevalonate <=> ADP + (R)-5-Diphosphomevalonate (R03245, EC 2.7.4.2). Catalysed by phosphomevalonate kinase: Pmvk (100759992).
6. (R)-5-Diphosphomevalonate <=> Isopentenyl diphosphate. ATP + (R)-5-Diphosphomevalonate <=> ADP + Orthophosphate + Isopentenyl diphosphate + CO2 (R01121, EC 4.1.1.33). Catalysed by diphosphomevalonate decarboxylase: Mvd (100766541).
7. Isopentenyl diphosphate <=> Dimethylallyl diphosphate (R01123, EC 5.3.3.2). Catalysed by isopentenyl-diphosphate Delta-isomerase: Idi1 (100752366), Idi2 (100752668).

Steroid hormone biosynthesis, cholesterol => pregnenolone => progesterone (module M00107, complete in this genome)
1. Cholesterol <=> 20alpha-Hydroxycholesterol. Cholesterol + Oxygen + 2 H+ + 2 Reduced adrenal ferredoxin <=> 20alpha-Hydroxycholesterol + H2O + 2 Oxidized adrenal ferredoxin (R01454, EC 1.14.15.6). Catalysed by cholesterol monooxygenase (side-chain-cleaving): 100752606.
2. 20alpha-Hydroxycholesterol <=> 20alpha,22beta-Dihydroxycholesterol. 20alpha-Hydroxycholesterol + Oxygen + 2 Reduced adrenal ferredoxin + 2 H+ <=> 20alpha,22beta-Dihydroxycholesterol + H2O + 2 Oxidized adrenal ferredoxin (R04854, EC 1.14.15.6). Catalysed by cholesterol monooxygenase (side-chain-cleaving): 100752606.
3. From the substrate of step 1: Cholesterol <=> 22(R)-Hydroxycholesterol. Cholesterol + Oxygen + 2 Reduced adrenal ferredoxin + 2 H+ <=> 22(R)-Hydroxycholesterol + H2O + 2 Oxidized adrenal ferredoxin (R02723, EC 1.14.15.6). Catalysed by cholesterol monooxygenase (side-chain-cleaving): 100752606.
4. 22(R)-Hydroxycholesterol <=> 20alpha,22beta-Dihydroxycholesterol. 22(R)-Hydroxycholesterol + Oxygen + 2 Reduced adrenal ferredoxin + 2 H+ <=> 20alpha,22beta-Dihydroxycholesterol + H2O + 2 Oxidized adrenal ferredoxin (R04855, EC 1.14.15.6). Catalysed by cholesterol monooxygenase (side-chain-cleaving): 100752606.
5. 20alpha,22beta-Dihydroxycholesterol <=> Pregnenolone. 20alpha,22beta-Dihydroxycholesterol + Oxygen + 2 Reduced adrenal ferredoxin + 2 H+ <=> 4-Methylpentanal + Pregnenolone + 2 H2O + 2 Oxidized adrenal ferredoxin (R03933, EC 1.14.15.6). Catalysed by cholesterol monooxygenase (side-chain-cleaving): 100752606.
6. Pregnenolone <=> Progesterone. Pregnenolone + NAD+ <=> Progesterone + NADH + H+ (R02216, EC 1.1.1.145, 5.3.3.1). Catalysed by 3beta-hydroxy-Delta5-steroid dehydrogenase / steroid Delta-isomerase: 100770922, 113830678, 113833179, 113833198.

C19/C18-Steroid hormone biosynthesis, pregnenolone => androstenedione => estrone (module M00110, complete in this genome)
1. Pregnenolone <=> 17alpha-Hydroxypregnenolone. Reaction R03783 (100758683), as in step 1 of module M00977.
2. 17alpha-Hydroxypregnenolone <=> Dehydroepiandrosterone. 17alpha-Hydroxypregnenolone + [Reduced NADPH---hemoprotein reductase] + Oxygen <=> Dehydroepiandrosterone + Acetate + [Oxidized NADPH---hemoprotein reductase] + H2O (R08517, EC 1.14.14.32). Catalysed by steroid 17alpha-monooxygenase / 17alpha-hydroxyprogesterone deacetylase: 100758683.
3. Dehydroepiandrosterone <=> Androstenedione. Dehydroepiandrosterone + NAD+ <=> Androstenedione + NADH + H+ (R01837, EC 1.1.1.145, 5.3.3.1). Catalysed by 3beta-hydroxy-Delta5-steroid dehydrogenase / steroid Delta-isomerase: 100770922, 113830678, 113833179, 113833198.
4. Androstenedione <=> 19-Hydroxyandrost-4-ene-3,17-dione. Androstenedione + [Reduced NADPH---hemoprotein reductase] + Oxygen <=> 19-Hydroxyandrost-4-ene-3,17-dione + [Oxidized NADPH---hemoprotein reductase] + H2O (R01840, EC 1.14.14.14). Catalysed by aromatase: 100769024.
5. 19-Hydroxyandrost-4-ene-3,17-dione <=> 19-Oxoandrost-4-ene-3,17-dione. 19-Hydroxyandrost-4-ene-3,17-dione + [Reduced NADPH---hemoprotein reductase] + Oxygen <=> 19-Oxoandrost-4-ene-3,17-dione + [Oxidized NADPH---hemoprotein reductase] + 2 H2O (R04759, EC 1.14.14.14). Catalysed by aromatase: 100769024.
6. 19-Oxoandrost-4-ene-3,17-dione <=> Estrone. 19-Oxoandrost-4-ene-3,17-dione + Oxygen + [Reduced NADPH---hemoprotein reductase] <=> Estrone + Formate + [Oxidized NADPH---hemoprotein reductase] + H2O (R02351, EC 1.14.14.14). Catalysed by aromatase: 100769024.

Pyrimidine degradation, uracil => beta-alanine, thymine => 3-aminoisobutanoate (module M00046, complete in this genome)
1. Uracil <=> 5,6-Dihydrouracil. 5,6-Dihydrouracil + NADP+ <=> Uracil + NADPH + H+ (R00978, EC 1.3.1.2). Catalysed by dihydropyrimidine dehydrogenase (NADP+): Dpyd (100765169).
2. 5,6-Dihydrouracil <=> 3-Ureidopropionate. 5,6-Dihydrouracil + H2O <=> 3-Ureidopropionate (R02269, EC 3.5.2.2). Catalysed by dihydropyrimidinase: Dpys (100752636).
3. 3-Ureidopropionate <=> beta-Alanine. 3-Ureidopropionate + H2O <=> beta-Alanine + CO2 + Ammonia (R00905, EC 3.5.1.6). Catalysed by beta-ureidopropionase: Upb1 (100762944).
4. New starting compound: Thymine <=> (R)-5,6-Dihydrothymine. (R)-5,6-Dihydrothymine + NADP+ <=> Thymine + NADPH + H+ (R01415, EC 1.3.1.2). Catalysed by dihydropyrimidine dehydrogenase (NADP+): Dpyd.
5. (R)-5,6-Dihydrothymine <=> (R)-3-Ureidoisobutyrate. (R)-5,6-Dihydrothymine + H2O <=> (R)-3-Ureidoisobutyrate (R03055, EC 3.5.2.2). Catalysed by dihydropyrimidinase: Dpys.
6. (R)-3-Ureidoisobutyrate <=> (R)-3-Amino-2-methylpropanoate. (R)-3-Ureidoisobutyrate + H2O <=> (R)-3-Amino-2-methylpropanoate + CO2 + Ammonia (R04666, EC 3.5.1.6). Catalysed by beta-ureidopropionase: Upb1.

O-glycan biosynthesis, mucin type core (module M00056, complete in this genome)
1. [Protein]-L-serine + UDP-N-acetyl-D-galactosamine <=> Tn antigen. UDP-N-acetyl-D-galactosamine + [Protein]-L-serine <=> UDP + Tn antigen (R05907, EC 2.4.1.41). Catalysed by polypeptide N-acetylgalactosaminyltransferase: Galnt17 (100750837), Galnt6 (100751126), Galnt3 (100753226), Galnt5 (100757219), Galnt11 (100758359), Galnt14 (100759781), Galntl6 (100761752), Galnt7 (100762043), Galnt1 (100763868), Galnt8 (100764127), Galnt16 (100764829), 100765247, Galnt15 (100766936), Galnt18 (100767393), Galnt2 (100767525), Galntl5 (100767659), Galnt10 (100768523), Galnt13 (100768831), Galnt12 (100772146), Galnt9 (100773797).
2. Tn antigen <=> Thomsen-Friedenreich antigen. UDP-D-galactose + Tn antigen <=> UDP + Thomsen-Friedenreich antigen (R05908, EC 2.4.1.122). Catalysed by glycoprotein-N-acetylgalactosamine 3-beta-galactosyltransferase: C1galt1 (100761169); C1GALT1-specific chaperone 1: C1galt1c1 (100751243), 100770484, C1galt1c1l (107978234).
3. Thomsen-Friedenreich antigen <=> (Gal)1 (GalNAc)1 (GlcNAc)1 (Ser/Thr)1. UDP-N-acetyl-D-glucosamine + Thomsen-Friedenreich antigen <=> UDP + G00025 (R05912, EC 2.4.1.102). Catalysed by beta-1,3-galactosyl-O-glycosyl-glycoprotein beta-1,6-N-acetylglucosaminyltransferase: Gcnt1 (100767124); N-acetylglucosaminyltransferase 3, mucin type: Gcnt3 (100774815); beta-1,6-N-acetylglucosaminyltransferase 4: Gcnt4 (100757239).
4. From the product of step 1: Tn antigen <=> (GalNAc)1 (GlcNAc)1 (Ser/Thr)1. UDP-N-acetyl-D-glucosamine + Tn antigen <=> UDP + G00028 (R05909, EC 2.4.1.147). Catalysed by acetylgalactosaminyl-O-glycosyl-glycoprotein beta-1,3-N-acetylglucosaminyltransferase: B3gnt6 (100768656).
5. (GalNAc)1 (GlcNAc)1 (Ser/Thr)1 <=> (GalNAc)1 (GlcNAc)2 (Ser/Thr)1. UDP-N-acetyl-D-glucosamine + G00028 <=> UDP + G00029 (R05915, EC 2.4.1.148). Catalysed by N-acetylglucosaminyltransferase 3, mucin type: Gcnt3.
6. From the product of step 1: Tn antigen <=> (GalNAc)1 (GlcNAc)1 (Ser/Thr)1. UDP-N-acetyl-D-glucosamine + Tn antigen <=> UDP + G00031 (R05910, EC 2.4.1.102). Catalysed by beta-1,3-galactosyl-O-glycosyl-glycoprotein beta-1,6-N-acetylglucosaminyltransferase: Gcnt1.

Tyrosine degradation, tyrosine => homogentisate (module M00044, complete in this genome)
1. L-Tyrosine <=> 3-(4-Hydroxyphenyl)pyruvate. L-Tyrosine + 2-Oxoglutarate <=> 3-(4-Hydroxyphenyl)pyruvate + L-Glutamate (R00734, EC 2.6.1.1, 2.6.1.5). Catalysed by tyrosine aminotransferase: Tat; aspartate aminotransferase, cytoplasmic: Got1l1 (100750547), Got1 (100762297); aspartate aminotransferase, mitochondrial: Got2 (100762838). Alternatively: L-Tyrosine + H2O + Oxygen <=> 3-(4-Hydroxyphenyl)pyruvate + Ammonia + Hydrogen peroxide (R00729, EC 1.4.3.2). Catalysed by L-amino-acid oxidase: 100753207, Il4i1 (100773063), 118237661.
2. 3-(4-Hydroxyphenyl)pyruvate <=> Homogentisate. 3-(4-Hydroxyphenyl)pyruvate + Oxygen <=> Homogentisate + CO2 (R02521, EC 1.13.11.27). Catalysed by 4-hydroxyphenylpyruvate dioxygenase: Hpd (100768220).
3. Homogentisate <=> 4-Maleylacetoacetate. Homogentisate + Oxygen <=> 4-Maleylacetoacetate (R02519, EC 1.13.11.5). Catalysed by homogentisate 1,2-dioxygenase: Hgd (100762426).
4. 4-Maleylacetoacetate <=> 4-Fumarylacetoacetate (R03181, EC 5.2.1.2). Catalysed by maleylacetoacetate isomerase: Gstz1 (100764455).
5. 4-Fumarylacetoacetate <=> Acetoacetate + Fumarate. Acetoacetate + Fumarate <=> 4-Fumarylacetoacetate + H2O (R01364, EC 3.7.1.2). Catalysed by fumarylacetoacetase: Fah (100757944).

Tetrahydrobiopterin biosynthesis, GTP => BH4 (module M00842, complete in this genome)
1. GTP <=> Formamidopyrimidine nucleoside triphosphate. GTP + H2O <=> Formamidopyrimidine nucleoside triphosphate (R00428, EC 3.5.4.16). Catalysed by GTP cyclohydrolase IA: Gch1 (100750667).
2. Formamidopyrimidine nucleoside triphosphate <=> 2,5-Diaminopyrimidine nucleoside triphosphate. Formamidopyrimidine nucleoside triphosphate + H2O <=> 2,5-Diaminopyrimidine nucleoside triphosphate + Formate (R05046, EC 3.5.4.16). Catalysed by GTP cyclohydrolase IA: Gch1.
3. 2,5-Diaminopyrimidine nucleoside triphosphate <=> 2,5-Diamino-6-(5'-triphosphoryl-3',4'-trihydroxy-2'-oxopentyl)-amino-4-oxopyrimidine (R05048, EC 3.5.4.16). Catalysed by GTP cyclohydrolase IA: Gch1.
4. 2,5-Diamino-6-(5'-triphosphoryl-3',4'-trihydroxy-2'-oxopentyl)-amino-4-oxopyrimidine <=> 7,8-Dihydroneopterin 3'-triphosphate. 7,8-Dihydroneopterin 3'-triphosphate + H2O <=> 2,5-Diamino-6-(5'-triphosphoryl-3',4'-trihydroxy-2'-oxopentyl)-amino-4-oxopyrimidine (R04639, EC 3.5.4.16). Catalysed by GTP cyclohydrolase IA: Gch1.
5. 7,8-Dihydroneopterin 3'-triphosphate <=> 6-Pyruvoyltetrahydropterin. 7,8-Dihydroneopterin 3'-triphosphate <=> 6-Pyruvoyltetrahydropterin + Triphosphate (R04286, EC 4.2.3.12). Catalysed by 6-pyruvoyltetrahydropterin/6-carboxytetrahydropterin synthase: Pts (100750756).
6. 6-Pyruvoyltetrahydropterin <=> Tetrahydrobiopterin. Tetrahydrobiopterin + 2 NADP+ <=> 6-Pyruvoyltetrahydropterin + 2 NADPH + 2 H+ (R08208, EC 1.1.1.153). Catalysed by sepiapterin reductase: Spr (100767396).

Pyrimidine deoxyribonucleotide biosynthesis, UDP => dTTP (module M00938, complete in this genome)
1. UDP <=> dUDP. Reaction R02018 (Rrm1, Rrm2, Rrm2b), as in step 7 of module M00053.
2. dUDP <=> dUTP. Reaction R02331 (Nme3, Nme4, Nme7, Nme6, 100765627, 100765914, Ak9), as in step 8 of module M00053.
3. dUTP <=> dUMP. dUTP + H2O <=> dUMP + Diphosphate (R02100, EC 3.6.1.23). Catalysed by dUTP diphosphatase: Dut (100761578), 107978202.
4. dUMP <=> dTMP. dUMP + 5,10-Methylenetetrahydrofolate <=> Dihydrofolate + dTMP (R02101, EC 2.1.1.45). Catalysed by thymidylate synthase: Tyms (100754276).
5. dTMP <=> dTDP. ATP + dTMP <=> ADP + dTDP (R02094, EC 2.7.4.9). Catalysed by dTMP kinase: Dtymk (100755252).
6. dTDP <=> dTTP. ATP + dTDP <=> ADP + dTTP (R02093, EC 2.7.4.6). Catalysed by nucleoside-diphosphate kinase: Nme3, Nme4, Nme7, Nme6, 100765627, 100765914; adenylate/nucleoside-diphosphate kinase: Ak9.

CMP-Neu5Ac/Neu5Gc biosynthesis, animals, UDP-GlcNAc => CMP-Neu5Ac => CMP-Neu5Gc (module M00955, complete in this genome)
1. UDP-N-acetyl-alpha-D-glucosamine <=> N-Acetyl-D-mannosamine. UDP-N-acetyl-alpha-D-glucosamine + H2O <=> N-Acetyl-D-mannosamine + UDP (R00414, EC 3.2.1.183). Catalysed by bifunctional UDP-N-acetylglucosamine 2-epimerase / N-acetylmannosamine kinase: Gne (100689450).
2. N-Acetyl-D-mannosamine <=> N-Acetyl-D-mannosamine 6-phosphate. ATP + N-Acetyl-D-mannosamine <=> ADP + N-Acetyl-D-mannosamine 6-phosphate (R02705, EC 2.7.1.60). Catalysed by bifunctional UDP-N-acetylglucosamine 2-epimerase / N-acetylmannosamine kinase: Gne.
3. N-Acetyl-D-mannosamine 6-phosphate <=> N-Acetylneuraminate 9-phosphate. N-Acetylneuraminate 9-phosphate + Orthophosphate <=> N-Acetyl-D-mannosamine 6-phosphate + Phosphoenolpyruvate + H2O (R04435, EC 2.5.1.56, 2.5.1.57). Catalysed by sialic acid synthase: Nans (100767837).
4. N-Acetylneuraminate 9-phosphate <=> N-Acetylneuraminate. N-Acetylneuraminate 9-phosphate + H2O <=> N-Acetylneuraminate + Orthophosphate (R01805, EC 3.1.3.29). Catalysed by N-acylneuraminate-9-phosphatase: Nanp (100764540).
5. N-Acetylneuraminate <=> CMP-N-acetylneuraminate. CTP + N-Acetylneuraminate <=> Diphosphate + CMP-N-acetylneuraminate (R01117, EC 2.7.7.43). Catalysed by N-acylneuraminate/3-deoxy-D-glycero-D-galacto-nononate cytidylyltransferase: Cmas (100773134).
6. CMP-N-acetylneuraminate <=> CMP-N-glycoloylneuraminate. CMP-N-acetylneuraminate + 2 Ferrocytochrome b5 + Oxygen + 2 H+ <=> CMP-N-glycoloylneuraminate + 2 Ferricytochrome b5 + H2O (R01115, EC 1.14.18.2). Catalysed by CMP-N-acetylneuraminate monooxygenase: Cmah (100689391).

C19-Steroid hormone biosynthesis, pregnenolone => testosterone => dihydrotestosterone (module M00976, complete in this genome)
1. Pregnenolone <=> 17alpha-Hydroxypregnenolone. Reaction R03783 (100758683), as in step 1 of module M00977.
2. 17alpha-Hydroxypregnenolone <=> Dehydroepiandrosterone. Reaction R08517 (100758683), as in step 2 of module M00110.
3. Dehydroepiandrosterone <=> Androstenedione. Reaction R01837 (100770922, 113830678, 113833179, 113833198), as in step 3 of module M00110.
4. Androstenedione <=> Testosterone. Testosterone + NAD+ <=> Androstenedione + NADH + H+ (R01836, EC 1.1.1.239, 1.1.1.51). Catalysed by aldo-keto reductase family 1 member C3: 100768090, 100768376; 17beta-estradiol 17-dehydrogenase / 3alpha(17beta)-hydroxysteroid dehydrogenase (NAD+): Hsd17b2 (100751897); 17beta-estradiol 17-dehydrogenase / all-trans-retinol dehydrogenase (NAD+) / 3alpha(17beta)-hydroxysteroid dehydrogenase (NAD+): 100762147; 17beta-estradiol 17-dehydrogenase / 3alpha(17beta)-hydroxysteroid dehydrogenase (NAD+) / 3-oxoacyl-[acyl-carrier protein] reductase alpha subunit: Hsd17b8 (100766230). Alternatively: Testosterone + NADP+ <=> Androstenedione + NADPH + H+ (R01838, EC 1.1.1.51, 1.1.1.64). Catalysed by aldo-keto reductase family 1 member C3: 100768090, 100768376; testosterone 17beta-dehydrogenase (NADP+): Hsd17b3.
5. Testosterone <=> Dihydrotestosterone. Dihydrotestosterone + NADP+ <=> Testosterone + NADPH + H+ (R02497, EC 1.3.1.22). Catalysed by 3-oxo-5-alpha-steroid 4-dehydrogenase 1: Srd5a1; 3-oxo-5-alpha-steroid 4-dehydrogenase 2: Srd5a2 (100766917); 3-oxo-5-alpha-steroid 4-dehydrogenase 3 / polyprenol reductase: Srd5a3 (100770660).

C21-Steroid hormone biosynthesis, progesterone => cortisol/cortisone (module M00109, complete in this genome)
1. Progesterone <=> 17alpha-Hydroxyprogesterone. Progesterone + [Reduced NADPH---hemoprotein reductase] + Oxygen <=> 17alpha-Hydroxyprogesterone + [Oxidized NADPH---hemoprotein reductase] + H2O (R02211, EC 1.14.14.19). Catalysed by steroid 17alpha-monooxygenase / 17alpha-hydroxyprogesterone deacetylase: 100758683.
2. 17alpha-Hydroxyprogesterone <=> 11-Deoxycortisol. 17alpha-Hydroxyprogesterone + [Reduced NADPH---hemoprotein reductase] + Oxygen <=> 11-Deoxycortisol + [Oxidized NADPH---hemoprotein reductase] + H2O (R03326, EC 1.14.14.16). Catalysed by steroid 21-monooxygenase: 100767691.
3. 11-Deoxycortisol <=> Cortisol. 11-Deoxycortisol + 2 Reduced ferredoxin + Oxygen + 2 H+ <=> Cortisol + 2 Oxidized ferredoxin + H2O (R02843, EC 1.14.15.4). Catalysed by steroid 11beta-monooxygenase: 100771648, 107977023.
4. Cortisol <=> Cortisone. Cortisol + NAD+ <=> Cortisone + NADH + H+ (R02834, EC 1.1.1.-). Catalysed by corticosteroid 11-beta-dehydrogenase isozyme 2: Hsd11b2 (100766725). Alternatively: Cortisol + NADP+ <=> Cortisone + NADPH + H+ (R02836, EC 1.1.1.146). Catalysed by corticosteroid 11-beta-dehydrogenase isozyme 1: Hsd11b1 (100762502).

Urea cycle (module M00029, complete in this genome)
1. Ammonia <=> Carbamoyl phosphate. 2 ATP + Ammonia + CO2 + H2O <=> 2 ADP + Orthophosphate + Carbamoyl phosphate (R00149, EC 6.3.4.16). Catalysed by carbamoyl-phosphate synthase (ammonia): Cps1 (100760467).
2. Carbamoyl phosphate + L-Ornithine <=> L-Citrulline. Carbamoyl phosphate + L-Ornithine <=> Orthophosphate + L-Citrulline (R01398, EC 2.1.3.3). Catalysed by ornithine carbamoyltransferase: Otc (100761890).
3. L-Citrulline + L-Aspartate <=> N-(L-Arginino)succinate. ATP + L-Citrulline + L-Aspartate <=> AMP + Diphosphate + N-(L-Arginino)succinate (R01954, EC 6.3.4.5). Catalysed by argininosuccinate synthase: Ass1 (100762274).
4. N-(L-Arginino)succinate <=> L-Arginine + Fumarate. N-(L-Arginino)succinate <=> Fumarate + L-Arginine (R01086, EC 4.3.2.1). Catalysed by argininosuccinate lyase: Asl (100756687).
5. L-Arginine <=> L-Ornithine + Urea. L-Arginine + H2O <=> L-Ornithine + Urea (R00551, EC 3.5.3.1). Catalysed by arginase: Arg1 (100750727), Arg2 (100760459).

Guanine ribonucleotide biosynthesis, IMP => GDP,GTP (module M00050, complete in this genome)
1. IMP <=> Xanthosine 5'-phosphate. IMP + NAD+ + H2O <=> Xanthosine 5'-phosphate + NADH + H+ (R01130, EC 1.1.1.205). Catalysed by IMP dehydrogenase: Impdh2 (100689398), Impdh1 (100760550).
2. Xanthosine 5'-phosphate <=> GMP. ATP + Xanthosine 5'-phosphate + Ammonia <=> AMP + Diphosphate + GMP (R01230, EC 6.3.5.2). Catalysed by GMP synthase (glutamine-hydrolysing): Gmps (100756126). Alternatively: ATP + Xanthosine 5'-phosphate + L-Glutamine + H2O <=> AMP + Diphosphate + GMP + L-Glutamate (R01231, EC 6.3.5.2). Catalysed by GMP synthase (glutamine-hydrolysing): Gmps.
3. GMP <=> GDP. ATP + GMP <=> ADP + GDP (R00332, EC 2.7.4.8). Catalysed by guanylate kinase: Guk1 (100770439).
4. GDP <=> GTP. ATP + GDP <=> ADP + GTP (R00330, EC 2.7.4.6). Catalysed by nucleoside-diphosphate kinase: Nme3, Nme4, Nme7, Nme6, 100765627, 100765914; adenylate/nucleoside-diphosphate kinase: Ak9.

Pyrimidine ribonucleotide biosynthesis, UMP => UDP/UTP,CDP/CTP (module M00052, complete in this genome)
1. UMP <=> UDP. ATP + UMP <=> ADP + UDP (R00158, EC 2.7.4.14). Catalysed by UMP-CMP kinase: Cmpk1 (100758717); UMP-CMP kinase 2, mitochondrial: Cmpk2 (100754791).
2. UDP <=> UTP. ATP + UDP <=> ADP + UTP (R00156, EC 2.7.4.6). Catalysed by nucleoside-diphosphate kinase: Nme3, Nme4, Nme7, Nme6, 100765627, 100765914; adenylate/nucleoside-diphosphate kinase: Ak9.
3. UTP <=> CTP. ATP + UTP + Ammonia <=> ADP + Orthophosphate + CTP (R00571, EC 6.3.4.2). Catalysed by CTP synthase: Ctps1 (100689101), Ctps2 (100758964). Alternatively: ATP + UTP + L-Glutamine + H2O <=> ADP + Orthophosphate + CTP + L-Glutamate (R00573, EC 6.3.4.2). Catalysed by CTP synthase: Ctps1, Ctps2.
4. CTP <=> CDP. ATP + CDP <=> ADP + CTP (R00570, EC 2.7.4.6). Catalysed by nucleoside-diphosphate kinase: Nme3, Nme4, Nme7, Nme6, 100765627, 100765914; adenylate/nucleoside-diphosphate kinase: Ak9.

C1-unit interconversion, eukaryotes (module M00141, complete in this genome)
1. Tetrahydrofolate <=> 5,10-Methylenetetrahydrofolate. 5,10-Methylenetetrahydrofolate + Glycine + H2O <=> Tetrahydrofolate + L-Serine (R00945, EC 2.1.2.1). Catalysed by glycine hydroxymethyltransferase: Shmt2 (100754714), Shmt1 (100773080).
2. 5,10-Methylenetetrahydrofolate <=> 5,10-Methenyltetrahydrofolate. 5,10-Methylenetetrahydrofolate + NADP+ <=> 5,10-Methenyltetrahydrofolate + NADPH (R01220, EC 1.5.1.5). Catalysed by methylenetetrahydrofolate dehydrogenase (NADP+) / methenyltetrahydrofolate cyclohydrolase / formyltetrahydrofolate synthetase: Mthfd1 (100763862). Alternatively: 5,10-Methylenetetrahydrofolate + NAD+ <=> 5,10-Methenyltetrahydrofolate + NADH (R01218, EC 1.5.1.15). Catalysed by methylenetetrahydrofolate dehydrogenase(NAD+) / 5,10-methenyltetrahydrofolate cyclohydrolase: 100760811, Mthfd2 (100770086).
3. 5,10-Methenyltetrahydrofolate <=> 10-Formyltetrahydrofolate. 5,10-Methenyltetrahydrofolate + H2O <=> 10-Formyltetrahydrofolate + H+ (R01655, EC 3.5.4.9). Catalysed by methylenetetrahydrofolate dehydrogenase (NADP+) / methenyltetrahydrofolate cyclohydrolase / formyltetrahydrofolate synthetase: Mthfd1; methylenetetrahydrofolate dehydrogenase(NAD+) / 5,10-methenyltetrahydrofolate cyclohydrolase: 100760811, Mthfd2.
4. 10-Formyltetrahydrofolate <=> Tetrahydrofolate. Tetrahydrofolate + Formate + ATP <=> ADP + Orthophosphate + 10-Formyltetrahydrofolate (R00943, EC 6.3.4.3). Catalysed by methylenetetrahydrofolate dehydrogenase (NADP+) / methenyltetrahydrofolate cyclohydrolase / formyltetrahydrofolate synthetase: Mthfd1; monofunctional C1-tetrahydrofolate synthase, mitochondrial: Mthfd1l (100767336).

Coenzyme A biosynthesis, pantothenate => CoA (module M00120, complete in this genome)
1. Pantothenate <=> D-4'-Phosphopantothenate. ATP + Pantothenate <=> ADP + D-4'-Phosphopantothenate (R03018, EC 2.7.1.33). Catalysed by type II pantothenate kinase: Pank3 (100767141), Pank1 (100768798), Pank2 (100773397).
2. D-4'-Phosphopantothenate <=> (R)-4'-Phosphopantothenoyl-L-cysteine. ATP + D-4'-Phosphopantothenate + L-Cysteine <=> AMP + Diphosphate + (R)-4'-Phosphopantothenoyl-L-cysteine (R04230, EC 6.3.2.51). Catalysed by phosphopantothenate---cysteine ligase (ATP): Ppcs (100768962).
3. (R)-4'-Phosphopantothenoyl-L-cysteine <=> Pantetheine 4'-phosphate. (R)-4'-Phosphopantothenoyl-L-cysteine <=> Pantetheine 4'-phosphate + CO2 (R03269, EC 4.1.1.36). Catalysed by phosphopantothenoylcysteine decarboxylase: Ppcdc (100766343).
4. Pantetheine 4'-phosphate <=> Dephospho-CoA. ATP + Pantetheine 4'-phosphate <=> Diphosphate + Dephospho-CoA (R03035, EC 2.7.7.3). Catalysed by phosphopantetheine adenylyltransferase / dephospho-CoA kinase: Coasy (100757898).
5. Dephospho-CoA <=> CoA. ATP + Dephospho-CoA <=> ADP + CoA (R00130, EC 2.7.1.24). Catalysed by phosphopantetheine adenylyltransferase / dephospho-CoA kinase: Coasy.

Sphingosine biosynthesis (module M00099, complete in this genome)
1. Palmitoyl-CoA <=> 3-Dehydrosphinganine. Palmitoyl-CoA + L-Serine <=> 3-Dehydrosphinganine + CoA + CO2 (R01281, EC 2.3.1.50). Catalysed by serine palmitoyltransferase: Sptlc1 (100689326), Sptlc2 (100689415), Sptlc3 (100770263).
2. 3-Dehydrosphinganine <=> Sphinganine. Sphinganine + NADP+ <=> 3-Dehydrosphinganine + NADPH + H+ (R02978, EC 1.1.1.102). Catalysed by 3-dehydrosphinganine reductase: Kdsr (100774578).
3. Sphinganine <=> Dihydroceramide. Acyl-CoA + Sphinganine <=> CoA + Dihydroceramide (R06517, EC 2.3.1.291, 2.3.1.297, 2.3.1.298, 2.3.1.299). Catalysed by sphingoid base N-stearoyltransferase: Cers1 (100765511); sphingoid base N-palmitoyltransferase: Cers6 (100761613), Cers5 (100774213); very-long-chain ceramide synthase: Cers4 (100758196), Cers2 (100765986); very-long-chain ceramide synthase / ultra-long-chain ceramide synthase: Cers3 (100770521).
4. Dihydroceramide <=> N-Acylsphingosine. Dihydroceramide + 2 Ferrocytochrome b5 + Oxygen + 2 H+ <=> N-Acylsphingosine + 2 Ferricytochrome b5 + 2 H2O (R06519, EC 1.14.19.17). Catalysed by sphingolipid 4-desaturase/C4-monooxygenase: Degs1 (100753569), 100758876, 100760423, Degs2 (100771298).
5. N-Acylsphingosine <=> Sphingosine. N-Acylsphingosine + H2O <=> Fatty acid + Sphingosine (R01494, EC 3.5.1.23). Catalysed by alkaline ceramidase: Acer2 (100758912), Acer1 (100773997); acid ceramidase: Asah1 (100771068).

N-glycan precursor trimming (module M00073, complete in this genome)
1. (Glc)3 (GlcNAc)2 (Man)9 (Asn)1 <=> (Glc)2 (GlcNAc)2 (Man)9 (Asn)1. H2O + G00009 <=> beta-D-Glucose + G00171 (R05979, EC 3.2.1.106). Catalysed by mannosyl-oligosaccharide glucosidase: Mogs (100689098).
2. (Glc)2 (GlcNAc)2 (Man)9 (Asn)1 <=> (Glc)1 (GlcNAc)2 (Man)9 (Asn)1. H2O + G00171 <=> D-Glucose + G00010 (R05980, EC 3.2.1.207). Catalysed by mannosyl-oligosaccharide alpha-1,3-glucosidase: Ganab (100752162).
3. (Glc)1 (GlcNAc)2 (Man)9 (Asn)1 <=> (GlcNAc)2 (Man)9 (Asn)1. H2O + G00010 <=> D-Glucose + G00011 (R05981, EC 3.2.1.207). Catalysed by mannosyl-oligosaccharide alpha-1,3-glucosidase: Ganab.
4. (GlcNAc)2 (Man)9 (Asn)1 <=> (GlcNAc)2 (Man)8 (Asn)1. H2O + G00011 <=> D-Mannose + G10694 (R06722, EC 3.2.1.209). Catalysed by endoplasmic reticulum Man9GlcNAc2 1,2-alpha-mannosidase: 100756512.
